Biosynthesis of secondary metabolites - Auxenochlorella protothecoides (part 3 of 3)
KEGG pathway apro01110
Organism: Auxenochlorella protothecoides (Eukaryotes > Plants > Green algae > Trebouxiophyceae)
Derived from the reference map by orthology, which does not show that the pathway is active here.

Further reactions
- Links Triacylglycerol and 1,2-Diacyl-sn-glycerol. Triacylglycerol + H2O <=> 1,2-Diacyl-sn-glycerol + Fatty acid (R02250, EC 3.1.1.3). Catalysed by TAG lipase / steryl ester hydrolase / phospholipase A2 / LPA acyltransferase: F751_5171.
- 1,2-Diacyl-sn-glycerol <=> Phosphatidate. Phosphatidate + H2O <=> 1,2-Diacyl-sn-glycerol + Orthophosphate (R02239, EC 3.1.3.4). Catalysed by diacylglycerol diphosphate phosphatase / phosphatidate phosphatase: F751_1124.
- Phosphatidylserine <=> Phosphatidylethanolamine. Phosphatidylserine <=> Phosphatidylethanolamine + CO2 (R02055, EC 4.1.1.65). Catalysed by phosphatidylserine decarboxylase: F751_5226.
- Phosphatidate <=> CDP-diacylglycerol. CTP + Phosphatidate <=> Diphosphate + CDP-diacylglycerol (R01799, EC 2.7.7.41). Catalysed by phosphatidate cytidylyltransferase: F751_4726, F751_5891.
- Phosphatidate <=> 1-Acyl-sn-glycerol 3-phosphate. Phosphatidate + CoA <=> 1-Acyl-sn-glycerol 3-phosphate + Acyl-CoA (R02241, EC 2.3.1.51). Catalysed by 1-acyl-sn-glycerol-3-phosphate acyltransferase: F751_2851, F751_2852; lysophospholipid acyltransferase: F751_3591; TAG lipase / steryl ester hydrolase / phospholipase A2 / LPA acyltransferase: F751_5171.
- 1,2-Diacyl-sn-glycerol <=> Phosphatidate. ATP + 1,2-Diacyl-sn-glycerol <=> ADP + Phosphatidate (R02240, EC 2.7.1.107). Catalysed by diacylglycerol kinase (ATP): F751_1887.
- Links Triacylglycerol and 1,2-Diacyl-sn-glycerol. Triacylglycerol + CoA <=> 1,2-Diacyl-sn-glycerol + Acyl-CoA (R02251, EC 2.3.1.20). Catalysed by diacylglycerol O-acyltransferase 1: F751_6502; diacylglycerol O-acyltransferase 2, plant: F751_0071; diacylglycerol/phytol O-acyltransferase: F751_5471.
- Links 1,2-Diacyl-sn-glycerol and Sulfoquinovosyldiacylglycerol. UDP-6-sulfoquinovose + 1,2-Diacyl-sn-glycerol <=> Sulfoquinovosyldiacylglycerol + UDP (R06867). Catalysed by sulfoquinovosyltransferase: F751_5845.
- Phosphatidylcholine <=> (9Z,12Z,15Z)-Octadecatrienoic acid. Phosphatidylcholine + H2O <=> 1-Acyl-sn-glycero-3-phosphocholine + (9Z,12Z,15Z)-Octadecatrienoic acid (R07859, EC 3.1.1.4). Catalysed by TAG lipase / steryl ester hydrolase / phospholipase A2 / LPA acyltransferase: F751_5171.
- Phosphatidylcholine <=> (9Z,12Z,15Z)-Octadecatrienoic acid. Phosphatidylcholine + H2O <=> 2-Acyl-sn-glycero-3-phosphocholine + (9Z,12Z,15Z)-Octadecatrienoic acid (R07860, EC 3.1.1.32). Catalysed by phospholipase A1: F751_0680.
- Phosphatidyl-N-methylethanolamine <=> Phosphatidyl-N-dimethylethanolamine. S-Adenosyl-L-methionine + Phosphatidyl-N-methylethanolamine <=> S-Adenosyl-L-homocysteine + Phosphatidyl-N-dimethylethanolamine (R03424, EC 2.1.1.71). Catalysed by phosphatidyl-N-methylethanolamine N-methyltransferase: F751_5940.
- Phosphatidyl-N-dimethylethanolamine <=> Phosphatidylcholine. S-Adenosyl-L-methionine + Phosphatidyl-N-dimethylethanolamine <=> S-Adenosyl-L-homocysteine + Phosphatidylcholine (R01320, EC 2.1.1.71). Catalysed by phosphatidyl-N-methylethanolamine N-methyltransferase: F751_5940.
- Phosphatidylserine <=> Phosphatidylethanolamine. Phosphatidylethanolamine + L-Serine <=> Phosphatidylserine + Ethanolamine (R07376, EC 2.7.8.29). Catalysed by phosphatidylserine synthase 2: F751_6371.
- ADP <=> ATP. ATP + NDP <=> ADP + Nucleoside triphosphate (R00331, EC 2.7.4.6). Catalysed by nucleoside-diphosphate kinase: F751_1060, F751_3486.
- L-Ornithine <=> L-Glutamate 5-semialdehyde. L-Ornithine + 2-Oxoglutarate <=> L-Glutamate 5-semialdehyde + L-Glutamate (R00667, EC 2.6.1.13). Catalysed by ornithine--oxo-acid transaminase: F751_5162.
- L-Glutamate 5-semialdehyde <=> L-Glutamyl 5-phosphate. L-Glutamate 5-semialdehyde + Orthophosphate + NADP+ <=> L-Glutamyl 5-phosphate + NADPH + H+ (R03313, EC 1.2.1.41). Catalysed by delta-1-pyrroline-5-carboxylate synthetase: F751_4834, F751_4835.
- N-Acetyl-L-glutamate 5-semialdehyde <=> N-Acetyl-L-glutamate 5-phosphate. N-Acetyl-L-glutamate 5-semialdehyde + Orthophosphate + NADP+ <=> N-Acetyl-L-glutamate 5-phosphate + NADPH + H+ (R03443, EC 1.2.1.38). Catalysed by N-acetyl-gamma-glutamyl-phosphate reductase: F751_5648.
- L-Ornithine <=> Putrescine. L-Ornithine <=> Putrescine + CO2 (R00670, EC 4.1.1.17). Catalysed by ornithine decarboxylase: F751_3176.
- N-Methylputrescine <=> 1-Methylpyrrolinium. N-Methylputrescine + Oxygen + H+ <=> 1-Methylpyrrolinium + Hydrogen peroxide + Ammonia (R04027, EC 1.4.3.21). Catalysed by primary-amine oxidase: F751_0581, F751_5328.
- S-Adenosylmethioninamine + Putrescine <=> Spermidine. S-Adenosylmethioninamine + Putrescine <=> 5'-Methylthioadenosine + Spermidine (R01920, EC 2.5.1.16). Catalysed by spermidine synthase: F751_5676.
- sn-Glycerol 3-phosphate <=> Glycerone phosphate. sn-Glycerol 3-phosphate + NAD+ <=> Glycerone phosphate + NADH + H+ (R00842, EC 1.1.1.8). Catalysed by glycerol-3-phosphate dehydrogenase (NAD+): F751_6745.
- sn-Glycerol 3-phosphate <=> Glycerone phosphate. sn-Glycerol 3-phosphate + FAD <=> Glycerone phosphate + FADH2 (R00848, EC 1.1.5.3). Catalysed by glycerol-3-phosphate dehydrogenase: F751_1461.
- sn-Glycerol 3-phosphate <=> 1-Acyl-sn-glycerol 3-phosphate. sn-Glycerol 3-phosphate + Acyl-CoA <=> 1-Acyl-sn-glycerol 3-phosphate + CoA (R00851, EC 2.3.1.15). Catalysed by glycerol-3-phosphate O-acyltransferase 3/4: F751_5853.
- D-Ribulose 5-phosphate <=> D-Xylulose 5-phosphate (R01529, EC 5.1.3.1). Catalysed by ribulose-phosphate 3-epimerase: F751_1621, F751_3355.
- 2-Polyprenyl-6-methoxy-1,4-benzoquinone <=> 2-Polyprenyl-3-methyl-6-methoxy-1,4-benzoquinone. 2-Polyprenyl-6-methoxy-1,4-benzoquinone + S-Adenosyl-L-methionine <=> 2-Polyprenyl-3-methyl-6-methoxy-1,4-benzoquinone + S-Adenosyl-L-homocysteine (R08774). Catalysed by 2-methoxy-6-polyprenyl-1,4-benzoquinol methylase: F751_0320.
- D-Fructose 6-phosphate <=> D-Fructose 1,6-bisphosphate. ATP + D-Fructose 6-phosphate <=> ADP + D-Fructose 1,6-bisphosphate (R00756, EC 2.7.1.11). Catalysed by 6-phosphofructokinase 1: F751_0280, F751_2691, F751_3282.
- D-Fructose 1,6-bisphosphate <=> Glycerone phosphate + D-Glyceraldehyde 3-phosphate (R01068, EC 4.1.2.13). Catalysed by fructose-bisphosphate aldolase, class I: F751_5518, F751_6011.
- D-Glyceraldehyde 3-phosphate <=> Glycerone phosphate (R01015, EC 5.3.1.1). Catalysed by triosephosphate isomerase (TIM): F751_2513.
- D-Glyceraldehyde 3-phosphate <=> 3-Phospho-D-glyceroyl phosphate. D-Glyceraldehyde 3-phosphate + Orthophosphate + NAD+ <=> 3-Phospho-D-glyceroyl phosphate + NADH + H+ (R01061, EC 1.2.1.12). Catalysed by glyceraldehyde 3-phosphate dehydrogenase (phosphorylating): F751_3351.
- D-Glyceraldehyde 3-phosphate + D-Fructose 6-phosphate <=> D-Erythrose 4-phosphate + D-Xylulose 5-phosphate. D-Fructose 6-phosphate + D-Glyceraldehyde 3-phosphate <=> D-Erythrose 4-phosphate + D-Xylulose 5-phosphate (R01067, EC 2.2.1.1). Catalysed by transketolase: F751_2900.
- D-Glyceraldehyde 3-phosphate + Sedoheptulose 7-phosphate <=> D-Xylulose 5-phosphate + D-Ribose 5-phosphate. Sedoheptulose 7-phosphate + D-Glyceraldehyde 3-phosphate <=> D-Ribose 5-phosphate + D-Xylulose 5-phosphate (R01641, EC 2.2.1.1). Catalysed by transketolase: F751_2900.
- D-Ribose 5-phosphate <=> 5-Phospho-alpha-D-ribose 1-diphosphate. ATP + D-Ribose 5-phosphate <=> AMP + 5-Phospho-alpha-D-ribose 1-diphosphate (R01049, EC 2.7.6.1). Catalysed by ribose-phosphate pyrophosphokinase: F751_6611.
- D-Ribose 5-phosphate <=> D-Ribulose 5-phosphate (R01056, EC 5.3.1.6). Catalysed by ribose 5-phosphate isomerase A: F751_4365.
- D-Glyceraldehyde 3-phosphate + Sedoheptulose 7-phosphate <=> D-Erythrose 4-phosphate + D-Fructose 6-phosphate. Sedoheptulose 7-phosphate + D-Glyceraldehyde 3-phosphate <=> D-Erythrose 4-phosphate + D-Fructose 6-phosphate (R08575, EC 2.2.1.2). Catalysed by transaldolase: F751_5003.
- D-Fructose 6-phosphate <=> D-Fructose 1,6-bisphosphate. D-Fructose 1,6-bisphosphate + H2O <=> D-Fructose 6-phosphate + Orthophosphate (R00762, EC 3.1.3.11). Catalysed by fructose-1,6-bisphosphatase I: F751_1211, F751_3979.
- L-2-Aminoadipate <=> 2-Oxoadipate. L-2-Aminoadipate + 2-Oxoglutarate <=> 2-Oxoadipate + L-Glutamate (R01939, EC 2.6.1.39). Catalysed by kynurenine/2-aminoadipate aminotransferase: F751_0981.
- 2-Oxoadipate <=> Glutaryl-CoA. 2-Oxoadipate + CoA + NAD+ <=> Glutaryl-CoA + CO2 + NADH + H+ (R01933, EC 1.2.1.-). Catalysed by dihydrolipoyl dehydrogenase: F751_2610, F751_3854; 2-oxoglutarate dehydrogenase E2 component (dihydrolipoamide succinyltransferase): F751_1292.
- Indole <=> L-Tryptophan. L-Serine + Indole <=> L-Tryptophan + H2O (R00674, EC 4.2.1.20). Catalysed by tryptophan synthase alpha chain: F751_1638; tryptophan synthase beta chain: F751_3692.
- Agmatine <=> N-Carbamoylputrescine. Agmatine + H2O <=> N-Carbamoylputrescine + Ammonia (R01416, EC 3.5.3.12). Catalysed by agmatine deiminase: F751_0338.
- Propanoyl-CoA <=> (S)-Methylmalonyl-CoA. ATP + Propanoyl-CoA + HCO3- <=> ADP + Orthophosphate + (S)-Methylmalonyl-CoA (R01859, EC 6.4.1.3). Catalysed by propionyl-CoA carboxylase alpha subunit: F751_3701; propionyl-CoA carboxylase beta subunit: F751_5746.
- Isocitrate <=> 2-Oxoglutarate. Isocitrate + NAD+ <=> 2-Oxoglutarate + CO2 + NADH + H+ (R00709, EC 1.1.1.41). Catalysed by isocitrate dehydrogenase (NAD+): F751_3437.
- Isocitrate <=> Oxalosuccinate. Isocitrate + NADP+ <=> Oxalosuccinate + NADPH + H+ (R01899, EC 1.1.1.42). Catalysed by isocitrate dehydrogenase: F751_4598.
- Oxalosuccinate <=> 2-Oxoglutarate. Oxalosuccinate <=> 2-Oxoglutarate + CO2 (R00268, EC 1.1.1.42). Catalysed by isocitrate dehydrogenase: F751_4598.
- (S)-Malate <=> Fumarate. (S)-Malate <=> Fumarate + H2O (R01082, EC 4.2.1.2). Catalysed by fumarate hydratase, class II: F751_6852.
- D-Glucose 1-phosphate <=> alpha-D-Glucose 6-phosphate (R00959, EC 5.4.2.2). Catalysed by phosphoglucomutase: F751_4670.
- alpha-D-Glucose 6-phosphate <=> beta-D-Glucose 6-phosphate (R02739, EC 5.1.3.15, 5.3.1.9). Catalysed by glucose-6-phosphate 1-epimerase: F751_3773, F751_5077, F751_6636; glucose-6-phosphate isomerase: F751_2229, F751_2400.
- beta-D-Glucose 6-phosphate <=> D-Glucono-1,5-lactone 6-phosphate. beta-D-Glucose 6-phosphate + NADP+ <=> D-Glucono-1,5-lactone 6-phosphate + NADPH + H+ (R02736, EC 1.1.1.363, 1.1.1.49). Catalysed by glucose-6-phosphate 1-dehydrogenase: F751_2101, F751_3812.
- D-Glucono-1,5-lactone 6-phosphate <=> 6-Phospho-D-gluconate. D-Glucono-1,5-lactone 6-phosphate + H2O <=> 6-Phospho-D-gluconate (R02035, EC 3.1.1.31). Catalysed by 6-phosphogluconolactonase: F751_5159.
- 6-Phospho-D-gluconate <=> D-Ribulose 5-phosphate. 6-Phospho-D-gluconate + NADP+ <=> D-Ribulose 5-phosphate + CO2 + NADPH + H+ (R01528, EC 1.1.1.44). Catalysed by 6-phosphogluconate dehydrogenase: F751_1320.
- 6-Phospho-D-gluconate <=> D-Ribulose 5-phosphate. 6-Phospho-D-gluconate + NAD+ <=> D-Ribulose 5-phosphate + CO2 + NADH + H+ (R10221, EC 1.1.1.343). Catalysed by 6-phosphogluconate dehydrogenase: F751_1320.
- beta-D-Glucose 6-phosphate <=> D-Glucono-1,5-lactone 6-phosphate. beta-D-Glucose 6-phosphate + NAD+ <=> D-Glucono-1,5-lactone 6-phosphate + NADH + H+ (R10907, EC 1.1.1.363). Catalysed by glucose-6-phosphate 1-dehydrogenase: F751_2101, F751_3812.
- alpha-D-Glucose 6-phosphate <=> beta-D-Fructose 6-phosphate (R02740, EC 5.3.1.9). Catalysed by glucose-6-phosphate isomerase: F751_2229, F751_2400.
- alpha-D-Glucose 6-phosphate <=> D-Fructose 6-phosphate (R13199, EC 5.3.1.9). Catalysed by glucose-6-phosphate isomerase: F751_2229, F751_2400.
- D-Glucose 1-phosphate <=> D-Glucose 6-phosphate (R08639, EC 5.4.2.2). Catalysed by phosphoglucomutase: F751_4670.
- D-Glucose 6-phosphate <=> D-Glucose. ATP + D-Glucose <=> ADP + D-Glucose 6-phosphate (R00299, EC 2.7.1.1). Catalysed by hexokinase: F751_3201.
- D-Gluconic acid <=> 6-Phospho-D-gluconate. ATP + D-Gluconic acid <=> ADP + 6-Phospho-D-gluconate (R01737, EC 2.7.1.12). Catalysed by gluconokinase: F751_0782.
- D-Glucose 6-phosphate <=> D-Fructose 6-phosphate (R00771, EC 5.3.1.9). Catalysed by glucose-6-phosphate isomerase: F751_2229, F751_2400.
- D-Glucose 6-phosphate <=> 1D-myo-Inositol 3-phosphate (R07324, EC 5.5.1.4). Catalysed by myo-inositol-1-phosphate synthase: F751_2209.
- 1D-myo-Inositol 3-phosphate <=> myo-Inositol. 1D-myo-Inositol 3-phosphate + H2O <=> myo-Inositol + Orthophosphate (R01187, EC 3.1.3.25). Catalysed by myo-inositol-1(or 4)-monophosphatase: F751_0230, F751_5477; inositol-phosphate phosphatase / L-galactose 1-phosphate phosphatase / histidinol-phosphatase: F751_5675.
- Starch <=> D-Glucose 1-phosphate. Starch + Orthophosphate <=> Amylose + D-Glucose 1-phosphate (R02111, EC 2.4.1.1). Catalysed by glycogen phosphorylase: F751_0281, F751_5106; 4-alpha-glucanotransferase: F751_0471, F751_4714.
- Starch <=> Maltose + Dextrin. Starch <=> Dextrin + Maltose (R02112, EC 3.2.1.1, 3.2.1.2). Catalysed by alpha-amylase: F751_6488, F751_6879; beta-amylase: F751_0055, F751_2830.
- Maltodextrin <=> Maltose. Maltodextrin + H2O <=> Maltose (R11262, EC 3.2.1.1, 3.2.1.2). Catalysed by alpha-amylase: F751_6488, F751_6879; beta-amylase: F751_0055, F751_2830.
- alpha,alpha-Trehalose <=> D-Glucose. alpha,alpha-Trehalose + H2O <=> 2 D-Glucose (R00010, EC 3.2.1.28). Catalysed by alpha,alpha-trehalase: F751_4563.
- O-Succinyl-L-homoserine <=> Succinate + L-Cystathionine. O-Succinyl-L-homoserine + L-Cysteine <=> L-Cystathionine + Succinate (R03260, EC 2.5.1.48). Catalysed by cystathionine gamma-synthase: F751_3191.
- Succinate <=> Succinyl-CoA. GTP + Succinate + CoA <=> GDP + Orthophosphate + Succinyl-CoA (R00432, EC 6.2.1.4). Catalysed by succinyl-CoA synthetase alpha subunit: F751_2535; succinyl-CoA synthetase beta subunit: F751_0297.
- Succinate <=> Succinyl-CoA. ITP + Succinate + CoA <=> IDP + Orthophosphate + Succinyl-CoA (R00727, EC 6.2.1.4). Catalysed by succinyl-CoA synthetase alpha subunit: F751_2535; succinyl-CoA synthetase beta subunit: F751_0297.
- Succinate <=> Fumarate. Quinone + Succinate <=> Hydroquinone + Fumarate (R02164, EC 1.3.5.1). Catalysed by succinate dehydrogenase (ubiquinone) flavoprotein subunit: F751_1347; succinate dehydrogenase (ubiquinone) iron-sulfur subunit: F751_4319, F751_4320; succinate dehydrogenase (ubiquinone) cytochrome b560 subunit: F751_6400; succinate dehydrogenase (ubiquinone) membrane anchor subunit: F751_3513.
- O-Phospho-L-homoserine <=> L-Cystathionine. O-Phospho-L-homoserine + L-Cysteine <=> L-Cystathionine + Orthophosphate (R13363, EC 2.5.1.160). Catalysed by plant cystathionine gamma-synthase: F751_3191.
- L-Threonine <=> 2-Oxobutanoate. L-Threonine <=> 2-Oxobutanoate + Ammonia (R00996, EC 4.3.1.19). Catalysed by threonine dehydratase: F751_2684, F751_4793.
- dTDP-L-rhamnose <=> dTDP-4-oxo-6-deoxy-D-glucose. dTDP-L-rhamnose + NADP+ <=> dTDP-4-oxo-6-deoxy-D-glucose + NADPH + H+ (R08935, EC 1.1.1.-). Catalysed by 3,5-epimerase/4-reductase: F751_6460.
- Geranyl diphosphate <=> all-trans-Nonaprenyl diphosphate. Geranyl diphosphate + 7 Isopentenyl diphosphate <=> all-trans-Nonaprenyl diphosphate + 7 Diphosphate (R09250, EC 2.5.1.84). Catalysed by all-trans-nonaprenyl-diphosphate synthase: F751_0189.
- delta-Carotene <=> epsilon-Carotene (R07840, EC 5.5.1.18). Catalysed by lycopene epsilon-cyclase: F751_6574.
- Links Echinenone and 3'-Hydroxyechinenone. Echinenone + 2 Reduced ferredoxin + H+ + Oxygen <=> 3'-Hydroxyechinenone + 2 Oxidized ferredoxin + H2O (R07561, EC 1.14.15.24). Catalysed by beta-carotene 3-hydroxylase: F751_1825.
- Links 3'-Hydroxyechinenone and Adonixanthin. 3'-Hydroxyechinenone + 2 Reduced ferredoxin + H+ + Oxygen <=> Adonixanthin + 2 Oxidized ferredoxin + H2O (R07569, EC 1.14.15.24). Catalysed by beta-carotene 3-hydroxylase: F751_1825.
- Echinenone <=> 3-Hydroxyechinenone. Echinenone + 2 Reduced ferredoxin + H+ + Oxygen <=> 3-Hydroxyechinenone + 2 Oxidized ferredoxin + H2O (R07562, EC 1.14.15.24). Catalysed by beta-carotene 3-hydroxylase: F751_1825.
- 3-Hydroxyechinenone <=> Adonixanthin. 3-Hydroxyechinenone + 2 Reduced ferredoxin + H+ + Oxygen <=> Adonixanthin + 2 Oxidized ferredoxin + H2O (R07570, EC 1.14.15.24). Catalysed by beta-carotene 3-hydroxylase: F751_1825.
- Fe-coproporphyrin III <=> Coproporphyrin III. Fe-coproporphyrin III + 2 H+ <=> Coproporphyrin III + Fe2+ (R11329, EC 4.99.1.9). Catalysed by protoporphyrin/coproporphyrin ferrochelatase: F751_5416.
- Aminofructose 6-phosphate <=> Iminoerythrose 4-phosphate. Aminofructose 6-phosphate + D-Ribose 5-phosphate <=> Iminoerythrose 4-phosphate + Sedoheptulose 7-phosphate (R06590, EC 2.2.1.1). Catalysed by transketolase: F751_2900.
- Cadaverine <=> 5-Aminopentanal. Cadaverine + H2O + Oxygen <=> 5-Aminopentanal + Ammonia + Hydrogen peroxide (R06740, EC 1.4.3.21). Catalysed by primary-amine oxidase: F751_0581, F751_5328.
- AMP <=> ADP. ADP + H2O <=> AMP + Orthophosphate (R00122, EC 3.6.1.5). Catalysed by apyrase: F751_5931.
- AMP <=> ADP. ATP + AMP <=> 2 ADP (R00127, EC 2.7.4.3). Catalysed by adenylate kinase: F751_1010, F751_1710, F751_1781, F751_1986; adenylate kinase: F751_0852.
- AMP <=> IMP. AMP + H2O <=> IMP + Ammonia (R00181, EC 3.5.4.6). Catalysed by AMP deaminase: F751_4597.
- IMP <=> 1-(5'-Phosphoribosyl)-5-formamido-4-imidazolecarboxamide. IMP + H2O <=> 1-(5'-Phosphoribosyl)-5-formamido-4-imidazolecarboxamide (R01127, EC 3.5.4.10). Catalysed by phosphoribosylaminoimidazolecarboxamide formyltransferase / IMP cyclohydrolase: F751_4352.
- IMP <=> Xanthosine 5'-phosphate. IMP + NAD+ + H2O <=> Xanthosine 5'-phosphate + NADH + H+ (R01130, EC 1.1.1.205). Catalysed by IMP dehydrogenase: F751_3279.
- Xanthosine 5'-phosphate <=> Xanthosine. Xanthosine 5'-phosphate + H2O <=> Xanthosine + Orthophosphate (R02719, EC 3.1.3.5). Catalysed by 5'-nucleotidase: F751_5601; 5'/3'-nucleotidase: F751_6250.
- Sulfate <=> Adenylyl sulfate. ATP + Sulfate <=> Diphosphate + Adenylyl sulfate (R00529, EC 2.7.7.4). Catalysed by sulfate adenylyltransferase: F751_6774.
- L-Asparagine <=> L-Aspartate. ATP + L-Aspartate + L-Glutamine + H2O <=> AMP + Diphosphate + L-Asparagine + L-Glutamate (R00578, EC 6.3.5.4). Catalysed by asparagine synthase (glutamine-hydrolysing): F751_5342.
- Ethanol <=> Acetaldehyde. Ethanol + NADP+ <=> Acetaldehyde + NADPH + H+ (R00746, EC 1.1.1.2). Catalysed by alcohol dehydrogenase (NADP+): F751_0238, F751_1623.
- Ethanol <=> Acetaldehyde. Ethanol + NAD+ <=> Acetaldehyde + NADH + H+ (R00754, EC 1.1.1.1). Catalysed by S-(hydroxymethyl)glutathione dehydrogenase / alcohol dehydrogenase: F751_6614.
- L-Leucine <=> 4-Methyl-2-oxopentanoate. L-Leucine + 2-Oxoglutarate <=> 4-Methyl-2-oxopentanoate + L-Glutamate (R01090, EC 2.6.1.42). Catalysed by branched-chain amino acid aminotransferase: F751_2820, F751_4588.
- Butanoyl-CoA <=> Crotonoyl-CoA. Butanoyl-CoA + FAD <=> FADH2 + Crotonoyl-CoA (R01175, EC 1.3.3.6, 1.3.8.7). Catalysed by acyl-CoA oxidase: F751_2601, F751_4377, F751_5463, F751_5728, F751_6492; acyl-CoA dehydrogenase: F751_5052.
- alpha-D-Glucose <=> beta-D-Glucose (R01602, EC 5.1.3.3). Catalysed by aldose 1-epimerase: F751_6722.
- beta-D-Glucose <=> beta-D-Glucose 6-phosphate. ATP + beta-D-Glucose <=> ADP + beta-D-Glucose 6-phosphate (R01600, EC 2.7.1.1). Catalysed by hexokinase: F751_3201.
- alpha-D-Glucose <=> alpha-D-Glucose 6-phosphate. ATP + alpha-D-Glucose <=> ADP + alpha-D-Glucose 6-phosphate (R01786, EC 2.7.1.1). Catalysed by hexokinase: F751_3201.
- (S)-3-Hydroxybutanoyl-CoA <=> Acetoacetyl-CoA. (S)-3-Hydroxybutanoyl-CoA + NAD+ <=> Acetoacetyl-CoA + NADH + H+ (R01975, EC 1.1.1.35). Catalysed by enoyl-CoA hydratase/3-hydroxyacyl-CoA dehydrogenase: F751_2626.
- Long-chain acyl-CoA <=> Wax ester (R09474, EC 2.3.1.20). Catalysed by diacylglycerol/phytol O-acyltransferase: F751_5471.
- Tropine <=> Tropinone. Tropine + NADP+ <=> Tropinone + NADPH + H+ (R02832, EC 1.1.1.206). Catalysed by tropinone reductase I: F751_1390.
- (S)-3-Hydroxybutanoyl-CoA <=> Crotonoyl-CoA. (S)-3-Hydroxybutanoyl-CoA <=> Crotonoyl-CoA + H2O (R03026, EC 4.2.1.17). Catalysed by enoyl-CoA hydratase/3-hydroxyacyl-CoA dehydrogenase: F751_2626.
- (S)-2-Methylbutanoyl-CoA <=> 2-Methylbut-2-enoyl-CoA. (S)-2-Methylbutanoyl-CoA + Acceptor <=> 2-Methylbut-2-enoyl-CoA + Reduced acceptor (R03172, EC 1.3.8.7). Catalysed by acyl-CoA dehydrogenase: F751_5052.
- Links (S)-2-Methylbutanoyl-CoA and CoA. (S)-2-Methylbutanoyl-CoA + Enzyme N6-(dihydrolipoyl)lysine <=> CoA + [Dihydrolipoyllysine-residue (2-methylpropanoyl)transferase] S-(2-methylbutanoyl)dihydrolipoyllysine (R03174, EC 2.3.1.168). Catalysed by 2-oxoisovalerate dehydrogenase E2 component (dihydrolipoyl transacylase): F751_1721.
- Lathosterol <=> 5alpha-Cholest-8-en-3beta-ol (R03353, EC 5.3.3.5). Catalysed by cholestenol Delta-isomerase: F751_3634.
- 5-Phosphoribosylamine <=> 5'-Phosphoribosylglycinamide. ATP + 5-Phosphoribosylamine + Glycine <=> ADP + Orthophosphate + 5'-Phosphoribosylglycinamide (R04144, EC 6.3.4.13). Catalysed by phosphoribosylamine---glycine ligase: F751_4453.
- 5'-Phosphoribosylglycinamide <=> 5'-Phosphoribosyl-N-formylglycinamide. 10-Formyltetrahydrofolate + 5'-Phosphoribosylglycinamide <=> Tetrahydrofolate + 5'-Phosphoribosyl-N-formylglycinamide (R04325, EC 2.1.2.2). Catalysed by phosphoribosylglycinamide formyltransferase: F751_6733.
- 5'-Phosphoribosyl-N-formylglycinamide <=> 2-(Formamido)-N1-(5'-phosphoribosyl)acetamidine. ATP + 5'-Phosphoribosyl-N-formylglycinamide + L-Glutamine + H2O <=> ADP + Orthophosphate + 2-(Formamido)-N1-(5'-phosphoribosyl)acetamidine + L-Glutamate (R04463, EC 6.3.5.3). Catalysed by phosphoribosylformylglycinamidine synthase: F751_2988.
- 2-(Formamido)-N1-(5'-phosphoribosyl)acetamidine <=> Aminoimidazole ribotide. ATP + 2-(Formamido)-N1-(5'-phosphoribosyl)acetamidine <=> ADP + Orthophosphate + Aminoimidazole ribotide (R04208, EC 6.3.3.1). Catalysed by phosphoribosylformylglycinamidine cyclo-ligase: F751_5892.
- 1-(5-Phospho-D-ribosyl)-5-amino-4-imidazolecarboxylate <=> Aminoimidazole ribotide. 1-(5-Phospho-D-ribosyl)-5-amino-4-imidazolecarboxylate <=> Aminoimidazole ribotide + CO2 (R04209, EC 4.1.1.21). Catalysed by phosphoribosylaminoimidazole carboxylase: F751_2359.
- 1-(5-Phospho-D-ribosyl)-5-amino-4-imidazolecarboxylate <=> 1-(5'-Phosphoribosyl)-5-amino-4-(N-succinocarboxamide)-imidazole. ATP + 1-(5-Phospho-D-ribosyl)-5-amino-4-imidazolecarboxylate + L-Aspartate <=> ADP + Orthophosphate + 1-(5'-Phosphoribosyl)-5-amino-4-(N-succinocarboxamide)-imidazole (R04591, EC 6.3.2.6). Catalysed by phosphoribosylaminoimidazole-succinocarboxamide synthase: F751_6437.
- 1-(5'-Phosphoribosyl)-5-amino-4-imidazolecarboxamide <=> 1-(5'-Phosphoribosyl)-5-formamido-4-imidazolecarboxamide. 10-Formyltetrahydrofolate + 1-(5'-Phosphoribosyl)-5-amino-4-imidazolecarboxamide <=> Tetrahydrofolate + 1-(5'-Phosphoribosyl)-5-formamido-4-imidazolecarboxamide (R04560, EC 2.1.2.3). Catalysed by phosphoribosylaminoimidazolecarboxamide formyltransferase / IMP cyclohydrolase: F751_4352.
- Divinyl chlorophyllide a <=> Chlorophyllide. Divinyl chlorophyllide a + NADPH + H+ <=> Chlorophyllide + NADP+ (R06272, EC 1.3.1.75). Catalysed by divinyl chlorophyllide a 8-vinyl-reductase: F751_3586.
- Chlorophyllide <=> Protochlorophyllide. Chlorophyllide + NADP+ <=> Protochlorophyllide + NADPH + H+ (R03845, EC 1.3.1.33). Catalysed by protochlorophyllide reductase: F751_6100.
- Protochlorophyllide <=> Divinylprotochlorophyllide. Divinylprotochlorophyllide + NADPH + H+ <=> Protochlorophyllide + NADP+ (R06896, EC 1.3.1.75). Catalysed by divinyl chlorophyllide a 8-vinyl-reductase: F751_3586.
- Chlorophyll a <=> Pheophytin a. Chlorophyll a + 2 H+ <=> Pheophytin a + Magnesium cation (R08584, EC 4.99.1.10). Catalysed by magnesium dechelatase: F751_5480.
- Chlorophyllide <=> Protochlorophyllide. Chlorophyllide + Oxidized ferredoxin + 2 ADP + 2 Orthophosphate <=> Protochlorophyllide + Reduced ferredoxin + 2 ATP + 2 H2O (R06282, EC 1.3.7.7). Catalysed by light-independent protochlorophyllide reductase subunit L: chlL (CP73_p001); light-independent protochlorophyllide reductase subunit N: chlN (CP73_p002); light-independent protochlorophyllide reductase subunit B: chlB (CP73_p070), F751_0131.
- Chlorophyllide <=> Chlorophyll a. Chlorophyllide + Phytyl diphosphate <=> Chlorophyll a + Diphosphate (R06284, EC 2.5.1.62). Catalysed by chlorophyll/bacteriochlorophyll a synthase: F751_6816.
- Chlorophyllide <=> 7(1)-Hydroxychlorophyllide a. Chlorophyllide + Oxygen + NADPH + H+ <=> 7(1)-Hydroxychlorophyllide a + H2O + NADP+ (R08203, EC 1.14.13.122). Catalysed by chlorophyllide a oxygenase: F751_5245.
- 7(1)-Hydroxychlorophyllide a <=> Chlorophyllide b. 7(1)-Hydroxychlorophyllide a + Oxygen + NADPH + H+ <=> Chlorophyllide b + 2 H2O + NADP+ (R08204, EC 1.14.13.122). Catalysed by chlorophyllide a oxygenase: F751_5245.
- Chlorophyllide b <=> Chlorophyll b. Chlorophyllide b + Phytyl diphosphate <=> Chlorophyll b + Diphosphate (R09067, EC 2.5.1.62). Catalysed by chlorophyll/bacteriochlorophyll a synthase: F751_6816.
- Chlorophyll b <=> 7(1)-Hydroxychlorophyll a. 7(1)-Hydroxychlorophyll a + NAD+ <=> Chlorophyll b + NADH + H+ (R09069, EC 1.1.1.294). Catalysed by chlorophyll(ide) b reductase: F751_3071, F751_6089.
- 7(1)-Hydroxychlorophyll a <=> Chlorophyll a. 7(1)-Hydroxychlorophyll a + 2 Reduced ferredoxin + 2 H+ <=> Chlorophyll a + 2 Oxidized ferredoxin + H2O (R09071, EC 1.17.7.2). Catalysed by 7-hydroxymethyl chlorophyll a reductase: F751_6298.
- Chlorophyll b <=> 7(1)-Hydroxychlorophyll a. 7(1)-Hydroxychlorophyll a + NADP+ <=> Chlorophyll b + NADPH + H+ (R09070, EC 1.1.1.294). Catalysed by chlorophyll(ide) b reductase: F751_3071, F751_6089.
- 7(1)-Hydroxychlorophyllide a <=> Chlorophyllide b. 7(1)-Hydroxychlorophyllide a + NAD+ <=> Chlorophyllide b + NADH + H+ (R08914, EC 1.1.1.294). Catalysed by chlorophyll(ide) b reductase: F751_3071, F751_6089.
- 7(1)-Hydroxychlorophyllide a <=> Chlorophyllide b. 7(1)-Hydroxychlorophyllide a + NADP+ <=> Chlorophyllide b + NADPH + H+ (R08915, EC 1.1.1.294). Catalysed by chlorophyll(ide) b reductase: F751_3071, F751_6089.
- Chlorophyllide <=> Pheophorbide a. Chlorophyllide + 2 H+ <=> Pheophorbide a + Magnesium cation (R09033, EC 4.99.1.10). Catalysed by magnesium dechelatase: F751_5480.
- Bacteriochlorophyllide a <=> Geranylgeranyl bacteriochlorophyllide a. Geranylgeranyl diphosphate + Bacteriochlorophyllide a <=> Geranylgeranyl bacteriochlorophyllide a + Diphosphate (R11514, EC 2.5.1.133). Catalysed by chlorophyll/bacteriochlorophyll a synthase: F751_6816.
- Divinyl chlorophyllide a <=> Divinylprotochlorophyllide. Divinyl chlorophyllide a + NADP+ <=> Divinylprotochlorophyllide + NADPH + H+ (R06286, EC 1.3.1.33). Catalysed by protochlorophyllide reductase: F751_6100.
- Lathosterol <=> 7-Dehydrocholesterol. Lathosterol + 2 Ferrocytochrome b5 + Oxygen + 2 H+ <=> 7-Dehydrocholesterol + 2 Ferricytochrome b5 + 2 H2O (R07215, EC 1.14.19.20). Catalysed by Delta7-sterol 5-desaturase: F751_3695, F751_6009.
- 1,7-Dimethylxanthine <=> 1,7-Dimethyluric acid. 1,7-Dimethylxanthine + Oxygen + H2O <=> 1,7-Dimethyluric acid + Hydrogen peroxide (R07977, EC 1.17.3.2). Catalysed by xanthine dehydrogenase/oxidase: F751_6411.
- (2E,6E)-Farnesol <=> trans,trans-Farnesyl phosphate. (2E,6E)-Farnesol + CTP <=> trans,trans-Farnesyl phosphate + CDP (R09849, EC 2.7.1.216). Catalysed by farnesol kinase: F751_5656.
- Very-long-chain (3R)-3-hydroxyacyl-CoA <=> Very-long-chain 3-oxoacyl-CoA. Very-long-chain (3R)-3-hydroxyacyl-CoA + NADP+ <=> Very-long-chain 3-oxoacyl-CoA + NADPH + H+ (R10826, EC 1.1.1.330). Catalysed by 17beta-estradiol 17-dehydrogenase / very-long-chain 3-oxoacyl-CoA reductase: F751_1671.
- Very-long-chain (3R)-3-hydroxyacyl-CoA <=> Very-long-chain trans-2,3-dehydroacyl-CoA. Very-long-chain (3R)-3-hydroxyacyl-CoA <=> Very-long-chain trans-2,3-dehydroacyl-CoA + H2O (R10827, EC 4.2.1.134). Catalysed by very-long-chain (3R)-3-hydroxyacyl-CoA dehydratase: F751_6284.
- Very-long-chain trans-2,3-dehydroacyl-CoA <=> Very-long-chain acyl-CoA. Very-long-chain acyl-CoA + NADP+ <=> Very-long-chain trans-2,3-dehydroacyl-CoA + NADPH + H+ (R10828, EC 1.3.1.93). Catalysed by very-long-chain enoyl-CoA reductase: F751_1654.
- Bacteriochlorophyll a <=> Geranylgeranyl bacteriochlorophyllide a. Bacteriochlorophyll a + 3 NADP+ <=> Geranylgeranyl bacteriochlorophyllide a + 3 NADPH + 3 H+ (R11226, EC 1.3.1.111). Catalysed by geranylgeranyl diphosphate/geranylgeranyl-bacteriochlorophyllide a reductase: F751_0551.
- UDP-glucose <=> D-Glucose 1-phosphate. UTP + D-Glucose 1-phosphate <=> Diphosphate + UDP-glucose (R00289, EC 2.7.7.64, 2.7.7.9). Catalysed by UTP--glucose-1-phosphate uridylyltransferase: F751_2708; UDP-sugar pyrophosphorylase: F751_3978.
- D-Fructose <=> D-Fructose 6-phosphate. ATP + D-Fructose <=> ADP + D-Fructose 6-phosphate (R00760, EC 2.7.1.1). Catalysed by hexokinase: F751_3201.
- UDP-glucose <=> Sucrose 6'-phosphate. UDP-glucose + D-Fructose 6-phosphate <=> UDP + Sucrose 6'-phosphate (R00766, EC 2.4.1.14). Catalysed by sucrose-phosphate synthase: F751_1987.
- Sucrose 6'-phosphate <=> Sucrose. Sucrose 6'-phosphate + H2O <=> Sucrose + Orthophosphate (R00805, EC 3.1.3.24). Catalysed by sucrose-6-phosphatase: F751_1470.
- Sucrose <=> D-Fructose. Sucrose + H2O <=> D-Fructose + D-Glucose (R00801, EC 3.2.1.20, 3.2.1.26). Catalysed by alpha-glucosidase: F751_3969; beta-fructofuranosidase: F751_4012.
- Sucrose <=> UDP-glucose. UDP-glucose + D-Fructose <=> UDP + Sucrose (R00806, EC 2.4.1.13). Catalysed by sucrose synthase: F751_2740, F751_2741.
- UDP-glucose <=> alpha,alpha'-Trehalose 6-phosphate. UDP-glucose + alpha-D-Glucose 6-phosphate <=> UDP + alpha,alpha'-Trehalose 6-phosphate (R02737, EC 2.4.1.15). Catalysed by trehalose 6-phosphate synthase/phosphatase: F751_1562, F751_5590.
- alpha,alpha'-Trehalose 6-phosphate <=> alpha,alpha-Trehalose. alpha,alpha'-Trehalose 6-phosphate + H2O <=> alpha,alpha-Trehalose + Orthophosphate (R02778, EC 3.1.3.12). Catalysed by trehalose 6-phosphate phosphatase: F751_4981; trehalose 6-phosphate synthase/phosphatase: F751_1562, F751_5590.
- (S)-3-Methyl-2-oxopentanoic acid + Enzyme N6-(lipoyl)lysine <=> [Dihydrolipoyllysine-residue (2-methylpropanoyl)transferase] S-(2-methylbutanoyl)dihydrolipoyllysine + CO2 (R04225, EC 1.2.4.4). Catalysed by 2-oxoisovalerate dehydrogenase E1 component subunit alpha: F751_1234; 2-oxoisovalerate dehydrogenase E1 component subunit beta: F751_4000.
- Episterol + 2 Ferrocytochrome b5 + Oxygen + 2 H+ <=> 5,7,24(28)-Ergostatrienol + 2 Ferricytochrome b5 + 2 H2O (R07505). Catalysed by Delta7-sterol 5-desaturase: F751_3695, F751_6009.
- Enzyme N6-(dihydrolipoyl)lysine + NAD+ <=> Enzyme N6-(lipoyl)lysine + NADH + H+ (R07618, EC 1.8.1.4). Catalysed by dihydrolipoyl dehydrogenase: F751_2610, F751_3854.

Other genes on the map
- F751_5081: Pyruvate decarboxylase 2 [K01568; EC 4.1.1.1]
- F751_0339: N-carbamoylputrescine amidase [K12251; EC 3.5.1.53]

Modules complete in this genome
- Lysine biosynthesis, DAP aminotransferase pathway, aspartate => lysine (M00527)
- Tocopherol/tocotorienol biosynthesis, homogentisate + phytyl/geranylgeranyl-PP => tocopherol/tocotorienol (M00112)
- Valine/isoleucine biosynthesis, pyruvate => valine / 2-oxobutanoate => isoleucine (M00019)
- Cysteine biosynthesis, serine => cysteine (M00021)
- Shikimate pathway, phosphoenolpyruvate + erythrose-4P => chorismate (M00022)
- C10-C20 isoprenoid biosynthesis, bacteria (M00364)
- Histidine biosynthesis, PRPP => histidine (M00026)
- Tyrosine biosynthesis, chorismate => arogenate => tyrosine (M00040)
- Threonine biosynthesis, aspartate => homoserine => threonine (M00018)
- Photorespiration (M00532)
- Leucine biosynthesis, 2-oxoisovalerate => 2-oxoisocaproate (M00432)
- Phenylalanine biosynthesis, chorismate => arogenate => phenylalanine (M00910)
- Lutein biosynthesis, plants, lycopene => lutein (M01040)
- Xanthophyll cycle (M01046)
- Zeaxanthin biosynthesis, lycopene => beta-carotene => zeaxanthin (M01045)

Related pathways
- Glycolysis / Gluconeogenesis; Citrate cycle (TCA cycle); Pentose phosphate pathway; Ascorbate and aldarate metabolism; Cutin, suberine and wax biosynthesis; Steroid biosynthesis; Ubiquinone and other terpenoid-quinone biosynthesis; Arginine biosynthesis; Purine metabolism; Caffeine metabolism; Alanine, aspartate and glutamate metabolism; Glycine, serine and threonine metabolism; Monobactam biosynthesis; Cysteine and methionine metabolism; Valine, leucine and isoleucine degradation; Valine, leucine and isoleucine biosynthesis; Lysine biosynthesis; Histidine metabolism; Tryptophan metabolism; Phenylalanine, tyrosine and tryptophan biosynthesis; Phosphonate and phosphinate metabolism; Cyanoamino acid metabolism; Starch and sucrose metabolism; Glycerophospholipid metabolism; alpha-Linolenic acid metabolism; Glyoxylate and dicarboxylate metabolism; Butanoate metabolism; Riboflavin metabolism; Pantothenate and CoA biosynthesis; Porphyrin metabolism; Terpenoid backbone biosynthesis; Carotenoid biosynthesis; Sesquiterpenoid and triterpenoid biosynthesis; Isoquinoline alkaloid biosynthesis; Tropane, piperidine and pyridine alkaloid biosynthesis; Glucosinolate biosynthesis; Biosynthesis of various plant secondary metabolites
